One subsystem of EMBL GEMs Methylomonas koyamae JCM 16701, a genome-scale metabolic model of Methylomonas koyamae JCM 16701: 58 reactions and 2 genes.
The model file names no subsystems; reactions are grouped by the subsystem or pathway that their identifiers have in BiGG, VMH, KEGG or MetaCyc, so a group may be only a fragment of its pathway.

- Acetate [extracellular space] <-> Acetate [periplasm]. Acetate transport via diffusion (extracellular to periplasm), encoded by WP_054758337.1.
- D-Alanyl-D-alanine [extracellular space] <-> D-Alanyl-D-alanine [periplasm]. D-alanyl-D-alanine (DalaDala) transport via diffusion (extracellular to periplasm), no gene assigned.
- AMP [extracellular space] <-> AMP [periplasm]. AMP transport via diffusion (extracellular to periplasm), no gene assigned.
- Arsenite [extracellular space] <-> Arsenite [periplasm]. Arsenite transport via diffusion (extracellular to periplasm), no gene assigned.
- L-Aspartate [extracellular space] <-> L-Aspartate [periplasm]. L-aspartate transport via diffusion (extracellular to periplasm), no gene assigned.
- Butyrate (n-C4:0) [extracellular space] <-> Butyrate (n-C4:0) [periplasm]. Butyrate transport via diffusion (extracellular to periplasm), encoded by WP_054758337.1.
- Calcium [extracellular space] <-> Calcium [periplasm]. Calcium (Ca+2) transport via diffusion (extracellular to periplasm) (EC 3.6.3.8), encoded by WP_054758337.1.
- Chloride [extracellular space] <-> Chloride [periplasm]. Chloride (Cl-1) transport via diffusion (extracellular to periplasm), encoded by WP_054758337.1.
- CO2 [extracellular space] <-> CO2 [periplasm]. CO2 transport via diffusion (extracellular to periplasm), encoded by WP_054758337.1.
- Co2+ [extracellular space] <-> Co2+ [periplasm]. Cobalt (Co+2) transport via diffusion (extracellular to periplasm), encoded by WP_054758337.1.
- Cu2+ [extracellular space] <-> Cu2+ [periplasm]. Copper (Cu+2) transport via diffusion (extracellular to periplasm), encoded by WP_054758337.1.
- D-Alanine [extracellular space] <-> D-Alanine [periplasm]. D-Alanine transport via diffusion (extracellular to periplasm), no gene assigned.
- DAMP [extracellular space] <-> DAMP [periplasm]. DAMP transport via diffusion (extracellular to periplasm), no gene assigned.
- DGMP [extracellular space] <-> DGMP [periplasm]. DGMP transport via diffusion (extracellular to periplasm), no gene assigned.
- DTMP [extracellular space] <-> DTMP [periplasm]. DTMP transport via diffusion (extracellular to periplasm), no gene assigned.
- Ethanol [extracellular space] <-> Ethanol [periplasm]. Ethanol transport via diffusion (extracellular to periplasm), encoded by WP_054758337.1.
- Fe2+ [extracellular space] <-> Fe2+ [periplasm]. Iron (II) transport via diffusion (extracellular to periplasm), encoded by WP_054758337.1.
- Fe3+ [extracellular space] <-> Fe3+ [periplasm]. Iron (III) transport via diffusion (extracellular to periplasm), encoded by WP_054758337.1.
- Formate [extracellular space] <-> Formate [periplasm]. Formate transport via diffusion (extracellular to periplasm), encoded by WP_054758337.1.
- Sn-Glycero-3-phosphoethanolamine [extracellular space] <-> Sn-Glycero-3-phosphoethanolamine [periplasm]. Glycero-3-phosphoethanolamine transport via diffusion (extracellular to periplasm), no gene assigned.
- D-Galactose [extracellular space] <-> D-Galactose [periplasm]. D-galactose transport via diffusion (extracellular to periplasm), no gene assigned.
- D-Glucose [extracellular space] <-> D-Glucose [periplasm]. Glucose transport via diffusion (extracellular to periplasm), no gene assigned.
- D-Glucuronate [extracellular space] <-> D-Glucuronate [periplasm]. D-glucuronat transport via diffusion (extracellular to periplasm), encoded by WP_054758337.1.
- Glycerol [extracellular space] <-> Glycerol [periplasm]. Glycerol transport via diffusion (extracellular to periplasm), encoded by WP_054758337.1.
- GMP [extracellular space] <-> GMP [periplasm]. GMP transport via diffusion (extracellular to periplasm), no gene assigned.
- Guanosine [extracellular space] <-> Guanosine [periplasm]. Guanosine transport via diffusion (extracellular to periplasm), no gene assigned.
- H2O [extracellular space] <-> H2O [periplasm]. H2O transport via diffusion (extracellular to periplasm), encoded by WP_054758337.1 or WP_082409635.1 (can also be spontaneous).
- H2 [extracellular space] <-> H2 [periplasm]. Hydrogen transport via diffusion (extracellular to periplasm), encoded by WP_054758337.1.
- H+ [extracellular space] <-> H+ [periplasm]. Proton transport via diffusion (extracellular to periplasm), encoded by WP_054758337.1.
- Hypoxanthine [extracellular space] <-> Hypoxanthine [periplasm]. Hypoxanthine transport via diffusion (extracellular to periplasm), encoded by WP_054758337.1.
- Potassium [extracellular space] <-> Potassium [periplasm]. Potassium transport via diffusion (extracellular to periplasm), encoded by WP_054758337.1.
- Lactose [extracellular space] <-> Lactose [periplasm]. Lactose transport via diffusion (extracellular to periplasm), no gene assigned.
- L-Leucine [extracellular space] <-> L-Leucine [periplasm]. L-leucine transport via diffusion (extracellular to periplasm), encoded by WP_054758337.1.
- L-Lysine [extracellular space] <-> L-Lysine [periplasm]. L-lysine transport via diffusion (extracellular to periplasm), encoded by WP_054758337.1.
- D-Malate [extracellular space] <-> D-Malate [periplasm]. D-Malate transport via diffusion (extracellular to periplasm), no gene assigned.
- Methanol [extracellular space] <-> Methanol [periplasm]. Methanol transport via diffusion (extracellular to periplasm), encoded by WP_054758337.1.
- Magnesium [extracellular space] <-> Magnesium [periplasm]. Magnesium (Mg+2) transport via diffusion (extracellular to periplasm), encoded by WP_054758337.1.
- Mn2+ [extracellular space] <-> Mn2+ [periplasm]. Manganese (Mn+2) transport via diffusion (extracellular to periplasm), encoded by WP_054758337.1.
- Sodium [extracellular space] <-> Sodium [periplasm]. Sodium transport via diffusion (extracellular to periplasm), encoded by WP_054758337.1.
- Ammonium [extracellular space] <-> Ammonium [periplasm]. Ammonia transport via diffusion (extracellular to periplasm), encoded by WP_054758337.1 (can also be spontaneous).
- Nickel [extracellular space] <-> Nickel [periplasm]. Nickel transport via diffusion (extracellular to periplasm), encoded by WP_054758337.1.
- Nitrite [extracellular space] <-> Nitrite [periplasm]. Nitrite transport via diffusion (extracellular to periplasm), encoded by WP_054758337.1.
- Nitrate [extracellular space] <-> Nitrate [periplasm]. Nitrate transport via diffusion (extracellular to periplasm), encoded by WP_054758337.1.
- Oxaloacetate [extracellular space] <-> Oxaloacetate [periplasm]. Oxaloacetate transport via diffusion extracellular to periplasm (EC 5.3.2.2), no gene assigned.
- Orotate [extracellular space] <-> Orotate [periplasm]. Orotate transport via diffusion (extracellular to periplasm), no gene assigned.
- Phosphate [extracellular space] <-> Phosphate [periplasm]. Phosphate transport via diffusion (extracellular to periplasm), encoded by WP_054758337.1.
- Propanal [extracellular space] <-> Propanal [periplasm]. Propanal transport via diffusion (extracellular to periplasm), no gene assigned.
- Propionate (n-C3:0) [extracellular space] <-> Propionate (n-C3:0) [periplasm]. Propionate transport via diffusion, encoded by WP_054758337.1.
- Phenylpropanoate [extracellular space] <-> Phenylpropanoate [periplasm]. 3-phenylpropionate transport via diffusion (extracellular to periplasm), no gene assigned.
- L-Prolinylglycine [extracellular space] <-> L-Prolinylglycine [periplasm]. L-Prolinylglycine transport via diffusion (extracellular to periplasm), no gene assigned.
- Putrescine [extracellular space] <-> Putrescine [periplasm]. Putrescine transport via diffusion (extracellular to periplasm), no gene assigned.
- Pyruvate [extracellular space] <-> Pyruvate [periplasm]. Pyruvate transport via diffusion (extracellular to periplasm), encoded by WP_054758337.1.
- Sulfate [extracellular space] <-> Sulfate [periplasm]. Sulfate transport via diffusion (extracellular to periplasm), encoded by WP_054758337.1.
- UMP [extracellular space] <-> UMP [periplasm]. UMP transport via diffusion (extracellular to periplasm), no gene assigned.
- L-Valine [extracellular space] <-> L-Valine [periplasm]. L-valine transport via diffusion (extracellular to periplasm), encoded by WP_054758337.1.
- Xanthosine 5'-phosphate [extracellular space] <-> Xanthosine 5'-phosphate [periplasm]. XMP transport via diffusion (extracellular to periplasm), no gene assigned.
- Xanthosine [extracellular space] <-> Xanthosine [periplasm]. Xanthosine transport via diffusion (extracellular to periplasm), no gene assigned.
- Zinc [extracellular space] <-> Zinc [periplasm]. Zinc (Zn+2) transport via diffusion (extracellular to periplasm), encoded by WP_054758337.1.

Genes: WP_054758337.1, WP_082409635.1

Subsystem: Transport, Outer Membrane Porin